Phenylalanine metabolism - Phocaeicola dorei HS1_L_3_B_079
KEGG pathway bdh00360
Organism: Phocaeicola dorei HS1_L_3_B_079 (Prokaryotes > Bacteria > Bacteroidota > Phocaeicola)
Derived from the reference map by orthology, which does not show that the pathway is active here.
Class: Metabolism > Amino acid metabolism

[Reactions]
- 4-Hydroxy-2-oxopentanoate => Acetaldehyde. Acetaldehyde + Pyruvate <=> 4-Hydroxy-2-oxopentanoate (R00750, EC 4.1.3.39). Catalysed by 4-hydroxy 2-oxovalerate aldolase: GV66_14210.
- Phenylacetic acid => Phenylacetyl-CoA. ATP + Phenylacetic acid + CoA <=> AMP + Diphosphate + Phenylacetyl-CoA (R02539, EC 6.2.1.30). Catalysed by phenylacetate-CoA ligase: GV66_06665, GV66_11890.
- Phenylacetyl-CoA => Phenylacetic acid. Phenylacetyl-CoA + H2O <=> Phenylacetic acid + CoA (R09840, EC 3.1.2.-). Catalysed by acyl-CoA thioesterase: GV66_01830.
- Phenylpyruvate <=> L-Phenylalanine. L-Phenylalanine + 2-Oxoglutarate <=> Phenylpyruvate + L-Glutamate (R00694, EC 2.6.1.1, 2.6.1.9). Catalysed by aspartate aminotransferase: GV66_00830, GV66_20595; histidinol-phosphate aminotransferase: GV66_12320.
